De Novo Triacylglycerol Biosynthesis TG(i-21:0/i-22:0/20:0) (SMP0041530, PW042434)

Organism: Homo sapiens
Category: Metabolic

Description
A triglyceride (TG, triacylglycerol, TAG, or triacylglyceride) is an ester derived from glycerol and three fatty acids. Triglycerides are the main constituents of body fat in humans and other animals, as well as vegetable fat. They are also present in the blood to enable the bidirectional transference of adipose fat and blood glucose from the liver, and are a major component of human skin oils. (Wikipedia) De novo biosynthesis of triglycerides is also known as the phosphatidic acid pathway, and it is mainly associated with the liver and adipose tissue. All membrane-localized enzymes are coloured dark green in the image. First, dihydroxyacetone phosphate (or glycerone phosphate) from glycolysis is used by the cytosolic enzyme glycerol-3-phosphate dehydrogenase [NAD(+)] to synthesize sn-glycerol 3-phosphate. Second, the mitochondrial outer membrane enzyme glycerol-3-phosphate acyltransferase esterifies an acyl-group to the sn-1 position of sn-glycerol 3-phosphate to form 1-acyl-sn-glycerol 3-phosphate (lysophosphatidic acid or LPA). The next three steps are localized to the endoplasmic reticulum membrane. The enzyme 1-acyl-sn-glycerol-3-phosphate acyltransferase converts LPA into phosphatidic acid (1,2-diacyl-sn-glycerol 3-phosphate) by esterifying an acyl-group to the sn-2 position of the glycerol backbone. Next, magnesium-dependent phosphatidate phosphatase catalyzes the conversion of phosphatidic acid into diacylglycerol. Last, the enzyme diacylglycerol O-acyltransferase synthesizes triacylglycerol from diacylglycerol and a fatty acyl-CoA.

Proteins
Glycerol-3-phosphate acyltransferase 1, mitochondrial (GPAM, Q9HCL2); Glycerol-3-phosphate dehydrogenase [NAD(+)], cytoplasmic (GPD1, P21695); 1-acyl-sn-glycerol-3-phosphate acyltransferase alpha (AGPAT1, Q99943); Diacylglycerol O-acyltransferase 1 (DGAT1, O75907); Phosphatidate phosphatase LPIN1 (LPIN1, Q14693)

Metabolites
Coenzyme A; DG(i-21:0/i-22:0/0:0); Dihydroxyacetone phosphate; Eicosanoyl-CoA; Glycerol 3-phosphate; Hydrogen Ion; Isodocosanoyl-CoA; Isoheneicosanoyl-CoA; LPA(i-21:0/0:0); NAD; NADH; PA(i-21:0/i-22:0); Phosphate; TG(i-21:0/i-22:0/20:0); Water

Reactions and transport
1. NADH + Dihydroxyacetone phosphate + Hydrogen Ion => NAD + Glycerol 3-phosphate; catalysed by Glycerol-3-phosphate dehydrogenase [NAD(+)], cytoplasmic (GPD1)
2. Isoheneicosanoyl-CoA + Glycerol 3-phosphate => Coenzyme A + LPA(i-21:0/0:0); catalysed by Glycerol-3-phosphate acyltransferase 1, mitochondrial (GPAM)
3. LPA(i-21:0/0:0) + Isodocosanoyl-CoA => Coenzyme A + PA(i-21:0/i-22:0); catalysed by 1-acyl-sn-glycerol-3-phosphate acyltransferase alpha (AGPAT1)
4. Water + PA(i-21:0/i-22:0) => DG(i-21:0/i-22:0/0:0) + Phosphate; catalysed by Phosphatidate phosphatase LPIN1 (LPIN1)
5. Eicosanoyl-CoA + DG(i-21:0/i-22:0/0:0) => TG(i-21:0/i-22:0/20:0) + Coenzyme A; catalysed by Diacylglycerol O-acyltransferase 1 (DGAT1)

Linked pathways
Glycolysis via Dihydroxyacetone phosphate

References
PMID 18238778, PMID 21873652, PMID 16214399, PMID 8944226, PMID 24549054, PMID 7772607, PMID 14702039, PMID 17974005